One subsystem of 53436.3 (emmamglass/PATHGENN), a genome-scale metabolic model of Treponema pallidum subsp. endemicum: 10 reactions and 7 genes.
The model file names no subsystems; reactions are grouped by the subsystem or pathway that their identifiers have in BiGG, VMH, KEGG or MetaCyc, so a group may be only a fragment of its pathway.
Gene identifiers with a prefix, such as vei:Veis_0353, appear to be sequence matches in KEGG and can belong to other species.

- 4-Guanidinobutanamide + H2O → 4-Guanidinobutanoate + NH3 in the cytosol. 4-Guanidinobutanamide amidohydrolase (EC 3.5.1.4), encoded by vei:Veis_0353.
- (2S,4R)-2-amino-4-hydroxypentanedioate + 2-Oxoglutarate ⇌ (2R)-2-hydroxy-4-oxopentanedioate + L-Glutamate in the cytosol. L-erythro-4-Hydroxyglutamate:2-oxoglutarate aminotransferase (EC 2.6.1.1, 2.6.1.23), encoded by tpu:TPADAL_0223.
- L-Glutamate + ATP ⇌ L-Glutamyl 5-phosphate + ADP in the cytosol. ATP-L-glutamate 5-phosphotransferase (EC 2.7.2.11), encoded by tpc:TPECDC2_0351.
- NADPH + H+ + L-Glutamyl 5-phosphate → L-Glutamate5-semialdehyde + NADP + Phosphate in the cytosol. Glutamate-5-Semialdehyde Dehydrogenase, Glyoxysome (EC 1.2.1.41), encoded by tpc:TPECDC2_0350.
- Acetyl-CoA + L-Glutamate → N-Acetyl-L-glutamate + CoA + H+ in the cytosol. Amino-Acid N-Acetyltransferase (EC 2.3.1.1), encoded by sxi:SXIM_37120.
- L-Proline + NADP ⇌ 1-Pyrroline-5-carboxylate + NADPH + 2 H+ in the cytosol. 1-pyrroline-5-carboxylate reductase (EC 1.5.1.2), encoded by tpa:TP_0797.
- NAD + L-Proline ⇌ NADH + 2 H+ + 1-Pyrroline-5-carboxylate in the cytosol. 1-pyrroline-5-carboxylate reductase (EC 1.5.1.2), encoded by tpa:TP_0797.
- trans-4-Hydroxy-L-proline + NAD ⇌ 3-Hydroxy-L-1-pyrroline-5-carboxylate + NADH + 2 H+ in the cytosol. HPROa (EC 1.5.1.2), encoded by tpa:TP_0797.
- NADP + trans-4-Hydroxy-L-proline ⇌ NADPH + 2 H+ + 3-Hydroxy-L-1-pyrroline-5-carboxylate in the cytosol. L-hydroxyproline dehydrogenase (NADP) (EC 1.5.1.2), encoded by tpa:TP_0797.
- Allophanate + H2O + 3 H+ → 2 CO2 + 2 NH3 in the cytosol. Urea-1-carboxylate amidohydrolase (EC 3.5.1.54), encoded by ndp:E2C04_14660.

Subsystem: Arginine and proline metabolism